One subsystem of SRR9206290.asm1 (Gibbons-Lab/2021_microbiome_course_data), a genome-scale metabolic model of an organism or community that the file does not name: 12 reactions and 16 genes.
The model file names no subsystems; reactions are grouped by the subsystem or pathway that their identifiers have in BiGG, VMH, KEGG or MetaCyc, so a group may be only a fragment of its pathway.

1. (S)-alpha-hydroxyglutarate dehydrogenase, EC 1.1.1.272, 1.1.1.399
   (S)-2-Hydroxyglutarate + Nicotinamide adenine dinucleotide ⇌ 2-Oxoglutarate + H+ + Nicotinamide adenine dinucleotide - reduced  (cytosol)
   Genes: k141_113_54

2. D-serine dehydrogenase
   Nicotinamide adenine dinucleotide phosphate + D-Serine ⇌ 2-Aminomalonate semialdehyde + H+ + Nicotinamide adenine dinucleotide phosphate - reduced  (cytosol)
   Genes: k141_40_11

3. L-serine dehydrogenase, EC 1.1.1.276
   Nicotinamide adenine dinucleotide phosphate + L-Serine ⇌ 2-Aminomalonate semialdehyde + H+ + Nicotinamide adenine dinucleotide phosphate - reduced  (cytosol)
   Genes: k141_40_11

4. Glycerate kinase, EC 2.7.1.165, 2.7.1.31
   ATP + (R)-Glycerate → D-Glycerate 2-phosphate + ADP + H+  (cytosol)
   Genes: k141_50_73

5. Phosphoglycerate dehydrogenase, EC 1.1.1.95
   3-Phospho-D-glycerate + Nicotinamide adenine dinucleotide → 3-Phosphohydroxypyruvate + H+ + Nicotinamide adenine dinucleotide - reduced  (cytosol)
   Genes: k141_113_54 or k141_124_64 or k141_37_207 or k141_37_266 or (k141_113_54 and k141_37_266)

6. Phosphoserine transaminase, EC 2.6.1.52
   3-Phosphohydroxypyruvate + L-Glutamate → 2-Oxoglutarate + O-Phospho-L-serine  (cytosol)
   Genes: k141_37_208

7. Phosphoserine phosphatase (L-serine), EC 3.1.3.3
   H2O + O-Phospho-L-serine → Phosphate + L-Serine  (cytosol)
   Genes: k141_46_245

8. Glycine hydroxymethyltransferase, reversible, EC 2.1.2.1
   L-Serine + 5,6,7,8-Tetrahydrofolate ⇌ Glycine + H2O + 5,10-Methylenetetrahydrofolate  (cytosol)
   Genes: k141_116_70

9. Glycine C-acetyltransferase, EC 2.3.1.29, 2.3.1.37
   Acetyl-CoA + Glycine ⇌ L-2-Amino-3-oxobutanoate + Coenzyme A  (cytosol)
   Genes: k141_50_140

10. L-serine deaminase, EC 4.3.1.15, 4.3.1.17, 4.3.1.19
   L-Serine → Ammonium + Pyruvate  (cytosol)
   Genes: k141_21_20 or k141_50_17

11. D-serine deaminase, EC 4.3.1.18
   D-Serine → Ammonium + Pyruvate  (cytosol)
   Genes: k141_21_20

12. L-threonine dehydrogenase, EC 1.1.1.103
   Nicotinamide adenine dinucleotide + L-Threonine → L-2-Amino-3-oxobutanoate + H+ + Nicotinamide adenine dinucleotide - reduced  (cytosol)
   Genes: k141_106_101 or k141_131_28 or k141_50_141 or k141_98_82

Genes: k141_113_54, k141_40_11, k141_116_70, k141_50_140, k141_50_73, k141_124_64, k141_37_207, k141_37_266, k141_37_208, k141_46_245, k141_21_20, k141_50_17, k141_106_101, k141_131_28, k141_50_141, k141_98_82

Subsystem: Glycine and Serine Metabolism